Cardiolipin Biosynthesis CL(i-12:0/a-13:0/i-21:0/25:0) (SMP0408484)

Organism: Mus musculus
Category: Metabolite Pathway / Metabolic

Summary:
Cardiolipin (CL) is an important component of the inner mitochondrial membrane where it constitutes about 20% of the total lipid composition. It is essential for the optimal function of numerous enzymes that are involved in mitochondrial energy metabolism (Wikipedia). Cardiolipin biosynthesis occurs mainly in the mitochondria, but there also exists an alternative synthesis route for CDP-diacylglycerol that takes place in the endoplasmic reticulum. This second route may supplement this pathway. All membrane-localized enzymes are coloured dark green in the image. First, dihydroxyacetone phosphate (or glycerone phosphate) from glycolysis is used by the cytosolic enzyme glycerol-3-phosphate dehydrogenase [NAD(+)] to synthesize sn-glycerol 3-phosphate. Second, the mitochondrial outer membrane enzyme glycerol-3-phosphate acyltransferase esterifies an acyl-group to the sn-1 position of sn-glycerol 3-phosphate to form 1-acyl-sn-glycerol 3-phosphate (lysophosphatidic acid or LPA). Third, the enzyme 1-acyl-sn-glycerol-3-phosphate acyltransferase converts LPA into phosphatidic acid (PA or 1,2-diacyl-sn-glycerol 3-phosphate) by esterifying an acyl-group to the sn-2 position of the glycerol backbone. PA is then transferred to the inner mitochondrial membrane to continue cardiolipin synthesis. Fourth, magnesium-dependent phosphatidate cytidylyltransferase catalyzes the conversion of PA into CDP-diacylglycerol. Fifth, CDP-diacylglycerol--glycerol-3-phosphate 3-phosphatidyltransferase synthesizes phosphatidylglycerophosphate (PGP). Sixth, phosphatidylglycerophosphatase and protein-tyrosine phosphatase dephosphorylates PGP to form phosphatidylglycerol (PG). Last, cardiolipin synthase catalyzes the synthesis of cardiolipin by transferring a phosphatidyl group from a second CDP-diacylglycerol to PG. It requires a divalent metal cation cofactor.

Reactions among these elements:
1. Dihydroxyacetone phosphate + NADH => Glycerol 3-phosphate + NAD; catalyst: Glycerol-3-phosphate dehydrogenase [NAD(+)], cytoplasmic (Gpd1)
2. Isododecanoyl-CoA + Glycerol 3-phosphate => Coenzyme A + LysoPA(i-12:0/0:0); catalyst: Glycerol-3-phosphate acyltransferase
3. LysoPA(i-12:0/0:0) + Anteisotridecanoyl-CoA => PA(i-12:0/a-13:0) + Coenzyme A; catalyst: 1-Acyl-sn-glycerol-3-phosphate acyltransferase epsilon
4. Cytidine triphosphate + PA(i-12:0/a-13:0) => Pyrophosphate + CDP-DG(i-12:0/a-13:0); catalyst: Phosphatidate cytidylyltransferase 2
5. CDP-DG(i-12:0/a-13:0) + Glycerol 3-phosphate => PGP(i-12:0/a-13:0) + Cytidine monophosphate; catalyst: CDP-diacylglycerol--glycerol-3-phosphate 3-phosphatidyltransferase, mitochondrial

Proteins:
Glycerol-3-phosphate dehydrogenase [NAD(+)], cytoplasmic (Gpd1, P13707); Glycerol-3-phosphate dehydrogenase [NAD(+)], cytoplasmic (Gpd1, Q5DTS5); 1-Acyl-sn-glycerol-3-phosphate acyltransferase epsilon (Agpat5, Q9D1E8); 1-acyl-sn-glycerol-3-phosphate acyltransferase epsilon (Agpat5, Q8CGN6); Phosphatidate cytidylyltransferase 2 (Cds2, Q99L43); Phosphatidate cytidylyltransferase 2 (Cds2, Q6NSU1); CDP-diacylglycerol--glycerol-3-phosphate 3-phosphatidyltransferase, mitochondrial (Pgs1, Q8BHF7); CDP-diacylglycerol--glycerol-3-phosphate 3-phosphatidyltransferase, mitochondrial (Pgs1, Q8R4R7); Phosphatidylglycerophosphatase and protein-tyrosine phosphatase 1 (Ptpmt1, Q66GT5); Phosphatidylglycerophosphatase and protein-tyrosine phosphatase 1 (Ptpmt1, Q9D622); Glycerol-3-phosphate acyltransferase; Cardiolipin synthase

Genes in the diagram:
Gpam, Crls1

Metabolites:
Anteisotridecanoyl-CoA; CDP-DG(i-12:0/a-13:0); Coenzyme A; Cytidine monophosphate; Cytidine triphosphate; Dihydroxyacetone phosphate; Glycerol 3-phosphate; Hydrogen Ion; Isododecanoyl-CoA; LysoPA(i-12:0/0:0); NAD; NADH; PA(i-12:0/a-13:0); PG(16:0/16:0); PGP(i-12:0/a-13:0); Phosphate; Pyrophosphate; Water

References:
PMID 3027100, PMID 3755721, PMID 3015943, PMID 1721057, PMID 16682971, PMID 16141072